Pathway: Arginine biosynthesis - Gordonia sp. YC-JH1
KEGG pathway goc00220
Organism: Gordonia sp. YC-JH1 (Prokaryotes > Bacteria > Actinomycetota > Gordonia)
Projected from a reference pathway through KEGG orthologs, so not all of it need apply to this organism.
Class: Metabolism > Amino acid metabolism

## Ornithine biosynthesis, glutamate => ornithine (module M00028, complete in this genome)
(1) L-Glutamate => N-Acetyl-L-glutamate. Acetyl-CoA + L-Glutamate <=> CoA + N-Acetyl-L-glutamate (R00259, EC 2.3.1.1). Catalysed by amino-acid N-acetyltransferase: CXX93_13915; glutamate N-acetyltransferase / amino-acid N-acetyltransferase: CXX93_11500; N-acetylglutamate synthase: CXX93_05090.
(2) N-Acetyl-L-glutamate => N-Acetyl-L-glutamate 5-phosphate. ATP + N-Acetyl-L-glutamate <=> ADP + N-Acetyl-L-glutamate 5-phosphate (R02649, EC 2.7.2.8). Catalysed by acetylglutamate kinase: argB (CXX93_11505).
(3) N-Acetyl-L-glutamate 5-phosphate => N-Acetyl-L-glutamate 5-semialdehyde. N-Acetyl-L-glutamate 5-semialdehyde + Orthophosphate + NADP+ <=> N-Acetyl-L-glutamate 5-phosphate + NADPH + H+ (R03443, EC 1.2.1.38). Catalysed by N-acetyl-gamma-glutamyl-phosphate reductase: CXX93_11495.
(4) N-Acetyl-L-glutamate 5-semialdehyde => N-Acetylornithine. N-Acetylornithine + 2-Oxoglutarate <=> N-Acetyl-L-glutamate 5-semialdehyde + L-Glutamate (R02283, EC 2.6.1.11). Catalysed by acetylornithine/N-succinyldiaminopimelate aminotransferase: CXX93_11510.
(5) N-Acetylornithine <=> L-Ornithine. N-Acetylornithine + L-Glutamate <=> L-Ornithine + N-Acetyl-L-glutamate (R02282, EC 2.3.1.35). Catalysed by glutamate N-acetyltransferase / amino-acid N-acetyltransferase: CXX93_11500.

## Arginine biosynthesis, ornithine => arginine (module M00844, complete in this genome)
(1) Carbamoyl phosphate + L-Ornithine => L-Citrulline. Carbamoyl phosphate + L-Ornithine <=> Orthophosphate + L-Citrulline (R01398, EC 2.1.3.3). Catalysed by ornithine carbamoyltransferase: argF (CXX93_11515).
(2) L-Citrulline + L-Aspartate => N-(L-Arginino)succinate. ATP + L-Citrulline + L-Aspartate <=> AMP + Diphosphate + N-(L-Arginino)succinate (R01954, EC 6.3.4.5). Catalysed by argininosuccinate synthase: CXX93_03230.
(3) N-(L-Arginino)succinate => L-Arginine + Fumarate. N-(L-Arginino)succinate <=> Fumarate + L-Arginine (R01086, EC 4.3.2.1). Catalysed by argininosuccinate lyase: argH (CXX93_11525).

## Ornithine-ammonia cycle (module M00978, partly present)
(1) Ammonia => L-Glutamine. ATP + L-Glutamate + Ammonia <=> ADP + Orthophosphate + L-Glutamine (R00253, EC 6.3.1.2). Catalysed by glutamine synthetase: glnA (CXX93_10455), glnA (CXX93_10515).
(2) L-Glutamine => Carbamoyl phosphate. 2 ATP + L-Glutamine + HCO3- + H2O <=> 2 ADP + Orthophosphate + L-Glutamate + Carbamoyl phosphate (R00575, EC 6.3.5.5). Catalysed by carbamoyl-phosphate synthase large subunit: carB (CXX93_13065); carbamoyl-phosphate synthase small subunit: CXX93_13070.
(3) Carbamoyl phosphate => L-Citrulline. Reaction R01398 (argF), as in step 1 of module M00844.
(4) L-Citrulline => N-(L-Arginino)succinate. Reaction R01954 (CXX93_03230), as in step 2 of module M00844.
(5) N-(L-Arginino)succinate => L-Arginine. Reaction R01086 (argH), as in step 3 of module M00844.
(6) L-Arginine => CO2 + Ammonia. Reaction R13308. No gene is listed for this step.

## Further reactions
L-Glutamate <=> Ammonia. L-Glutamate + NAD+ + H2O <=> 2-Oxoglutarate + Ammonia + NADH + H+ (R00243, EC 1.4.1.2, 1.4.1.3). Catalysed by glutamate dehydrogenase (NAD(P)+): CXX93_05470; glutamate dehydrogenase: CXX93_00905.
L-Glutamate <=> Ammonia. L-Glutamate + NADP+ + H2O <=> 2-Oxoglutarate + Ammonia + NADPH + H+ (R00248, EC 1.4.1.3, 1.4.1.4). Catalysed by glutamate dehydrogenase (NAD(P)+): CXX93_05470; glutamate dehydrogenase (NADP+): CXX93_02585.
L-Glutamine => Ammonia. L-Glutamine + H2O <=> L-Glutamate + Ammonia (R00256, EC 3.5.1.2, 6.3.5.5). Catalysed by glutaminase: CXX93_05435, CXX93_08005; carbamoyl-phosphate synthase large subunit: carB; carbamoyl-phosphate synthase small subunit: CXX93_13070; phosphoribosylformylglycinamidine synthase subunit PurQ / glutaminase: CXX93_06240.
Urea => Ammonia + HCO3-. Urea + 2 H2O <=> HCO3- + 2 Ammonia (R13420, EC 3.5.1.5). Catalysed by urease subunit beta: CXX93_17590; urease subunit gamma: CXX93_17595.
2-Oxoglutarate => L-Glutamate. L-Alanine + 2-Oxoglutarate <=> Pyruvate + L-Glutamate (R00258, EC 2.6.1.2). Catalysed by alanine-synthesizing transaminase: CXX93_00855.

## Modules complete in this genome
Ornithine biosynthesis, glutamate => ornithine (M00028)
Arginine biosynthesis, ornithine => arginine (M00844)
